MetaCyc:glycolysis I (from glucose 6-phosphate) in an organism or community that the file does not name
Subsystem of Model Exported from COBRA Toolbox (emilpaulitz/PCM), a genome-scale metabolic model of an organism or community that the file does not name. It holds 10 reactions and 20 genes.

1. 2-phospho-D-glycerate hydro-lyase (phosphoenolpyruvate-forming), EC 4.2.1.11
   2-Phosphoglycerate ⇌ H2O, water + Phosphoenolpyruvate  (chloroplast)
   Genes: LOC100844118 or lcl_NC_016134.3_prot_XP_010238125.1_3822

2. ATP:pyruvate,water phosphotransferase, EC 2.7.9.2
   H2O, water + Adenosine 5-triphosphate + Pyruvate → Orthophosphate + Adenosine 5-monophosphate + Phosphoenolpyruvate + 2 H+, proton  (chloroplast)
   Genes: GRMZM2G412611_T01.CDS
   Note: Evidence and GPR from Uniprot or BRENDA

3. Pyr kinase, EC 2.7.1.40
   Adenosine 5-diphosphate + Phosphoenolpyruvate + H+, proton → Adenosine 5-triphosphate + Pyruvate  (chloroplast)
   Genes: (At1g32440 and At3g22960) or (At3g22960 and At5g52920)

4. ATP:D-fructose-6-phosphate 1-phosphotransferase, EC 2.7.1.11
   Adenosine 5-triphosphate + H+, proton + D-Fructose 6-phosphate → Adenosine 5-diphosphate + Fructose 1,6-bisphosphate  (chloroplast)
   Genes: LOC100837013

5. ATP:3-phospho-D-glycerate 1-phosphotransferase, EC 2.7.2.3
   Adenosine 5-triphosphate + 3-Phosphoglycerate ⇌ Adenosine 5-diphosphate + 3-Phospho-D-glyceroyl phosphate  (chloroplast)
   Genes: LOC100831948 or lcl_NC_016132.3_prot_XP_003568189.2_3064 or lcl_NC_016133.3_prot_XP_003570108.1_732

6. D-glyceraldehyde-3-phosphate:NAD+ oxidoreductase (phosphorylating), EC 1.2.1.12, 1.2.1.59
   NAD+ + Orthophosphate + Glyceraldehyde 3-phosphate ⇌ NADH + H+, proton + 3-Phospho-D-glyceroyl phosphate  (chloroplast)
   Genes: lcl_NC_016133.3_prot_XP_003570206.1_746

7. D-fructose-1,6-bisphosphate D-glyceraldehyde-3-phosphate-lyase (glycerone-phosphate-forming), EC 4.1.2.13
   Fructose 1,6-bisphosphate ⇌ 4 H+, proton + Dihydroxyacetone phosphate + Glyceraldehyde 3-phosphate  (chloroplast)
   Genes: LOC100834905 or LOC100836194 or lcl_NC_016132.3_prot_XP_003567597.1_209 or lcl_NC_016134.3_prot_XP_003577785.1_3085

8. D-glyceraldehyde-3-phosphate aldose-ketose-isomerase, EC 5.3.1.1
   Glyceraldehyde 3-phosphate ⇌ Dihydroxyacetone phosphate  (chloroplast)
   Genes: LOC100829343 or lcl_NC_016134.3_prot_XP_003578514.1_4934

9. D-phosphoglycerate 2,3-phosphomutase, EC 5.4.2.11, 5.4.2.12
   2-Phosphoglycerate ⇌ 3-Phosphoglycerate  (chloroplast)
   Genes: lcl_NC_016133.3_prot_XP_003570632.1_8231

10. alpha-D-Glucose 6-phosphate ketol-isomerase, EC 5.3.1.9
   alpha-D-Glucose 6-phosphate ⇌ D-Fructose 6-phosphate  (chloroplast)
   Genes: LOC100828035 or lcl_NC_016134.3_prot_XP_003578256.1_4282

Genes: LOC100844118, lcl_NC_016134.3_prot_XP_010238125.1_3822, LOC100837013, LOC100829343, lcl_NC_016134.3_prot_XP_003578514.1_4934, lcl_NC_016133.3_prot_XP_003570206.1_746, LOC100834905, LOC100836194, lcl_NC_016132.3_prot_XP_003567597.1_209, lcl_NC_016134.3_prot_XP_003577785.1_3085, LOC100831948, lcl_NC_016132.3_prot_XP_003568189.2_3064, lcl_NC_016133.3_prot_XP_003570108.1_732, lcl_NC_016133.3_prot_XP_003570632.1_8231, LOC100828035, lcl_NC_016134.3_prot_XP_003578256.1_4282, At1g32440, At3g22960, At5g52920, GRMZM2G412611_T01.CDS